A KEGG organism pathway
Organism: Pseudoglutamicibacter albus (Prokaryotes > Bacteria > Actinomycetota > Pseudoglutamicibacter)
The steps and any description are KEGG's general ones. This genome's genes are matched to them by orthology.
Only part of this genome's gene assignments is listed here.

Reactions:
3-Oxohexanoyl-CoA <=> Butanoyl-CoA + Acetyl-CoA. Acetyl-CoA + Butanoyl-CoA <=> CoA + 3-Oxohexanoyl-CoA (R01177, EC 2.3.1.9). Catalysed by acetyl-CoA C-acetyltransferase: CJ193_001155.
Acetoacetyl-CoA <=> Acetyl-CoA. 2 Acetyl-CoA <=> CoA + Acetoacetyl-CoA (R00238, EC 2.3.1.9). Catalysed by acetyl-CoA C-acetyltransferase: CJ193_001155.
Hexadecanoic acid => Palmitoyl-CoA. ATP + Hexadecanoic acid + CoA <=> AMP + Palmitoyl-CoA + Diphosphate (R01280, EC 6.2.1.3). Catalysed by long-chain-fatty-acid---CoA ligase: CJ193_002845.

Name of this pathway: Fatty acid metabolism - Pseudoglutamicibacter albus
KEGG pathway palu01212
Class: Pathway map

Modules complete in this genome:
beta-Oxidation, acyl-CoA synthesis (M00086)
